Eicosanoid metabolism in Homo sapiens (part 1 of 2)
Subsystem of Recon3D (esig626/Metabolic_Networks), a genome-scale metabolic model of Homo sapiens. It holds 284 reactions and 97 genes.

1. Carbonyl Reductase [NADPH] 1, EC 1.1.1.197
   H+ + NADPH + 15-Dehydro-Prostaglandin E1 ⇌ NADP+ + Prostaglandin E1  (cytosol)
   Genes: CBR1
   Evidence: PMID 8740524, 9740676
   Note: multiple EC EC 1.1.1.189 EC 1.1.1.197 NJ

2. RE3568, EC 1.13.11.31
   Prostaglandin E1 ⇌ H2O + Prostaglandin-A1  (cytosol)
   Evidence: PMID 234423

3. RE3556, EC 5.3.3.9
   Prostaglandin-A1 ⇌ Prostaglandin-C1  (cytosol)
   Evidence: PMID 234423

4. Prostaglandin-A1 Delta-Isomerase, EC 5.3.3.9
   Prostaglandin-C1 ⇌ Prostaglandin-B1  (cytosol)
   Evidence: PMID 234423

5. Glutathione Transferase, EC 2.5.1.18
   Reduced Glutathione + Prostaglandin-A1 ⇌ S-(Prostaglandin A1)-Glutathione  (cytosol)
   Evidence: PMID 9755286

6. Prostaglandin-E Synthase, EC 5.3.99.3
   Prostaglandin H1 ⇌ Prostaglandin E1  (cytosol)
   Evidence: PMID 9115911, 9732298

7. Leukotriene C4 Carboxypeptidase, EC 2.3.2.2
   H2O + Leukotriene C4 ⇌ Glycine + Leukotriene F4  (cytosol)
   Evidence: PMID 12729612
   Note: Converts leukotriene C4 (LTC4) to leukotriene F4 (LTF4). NJ

8. Leukotriene D4 Dipeptidase, EC 3.4.14.6
   H2O + Leukotriene D4 ⇌ Glycine + Leukotriene E4  (cytosol)
   Evidence: PMID 11160764, 3001504
   Note: Converts leukotriene D4 (LTD4) to leukotriene E4 (LTE4). unknown compartmentalization, cytosolic by default NJ

9. Gamma-Glutamyltransferase, EC 2.3.2.2
   L-Glutamate + Leukotriene E4 ⇌ H2O + Leukotriene F4  (cytosol)
   Evidence: PMID 12729612
   Note: Converts leukotriene E4 (LTE4) to leukotriene D4 (LTE4). NJ

10. RE2360
   Acetyl Coenzyme A + Leukotriene E4 ⇌ H+ + CoA + N-Acetyl-Leukotriene E4  (cytosol)
   Evidence: PMID 10833489, 9526099, 9755286, 9870464

11. Leukotriene C4 Synthase, EC 4.4.1.20
   Reduced Glutathione + Leukotriene A4 → Leukotriene C4  (endoplasmic reticulum)
   Genes: LTC4S or MGST3 or LTC4S or MGST2
   Evidence: PMID 11160764
   Note: previous EC 2.5.1.37 EC: 4.4.1.20 NJ

12. Gamma-Glutamyltransferase 5, EC 2.3.2.2
   H2O + Leukotriene C4 ⇌ L-Glutamate + Leukotriene D4  (endoplasmic reticulum)
   Genes: GGT5
   Evidence: PMID 18357468, 18357469, 6120203
   Note: Cleaves the gamma-glutamyl peptide bond of glutathione conjugates, but maybe not glutathione itself. Converts leukotriene C4 (LTC4) to leukotriene D4 (LTD4). NJ

13. Cytochrome P450 4B1, EC 1.14.14.1
   Oxygen + Arachidonate + H+ + NADPH → H2O + NADP+ + 12 Hydroxy Arachidonic Acid  (endoplasmic reticulum)
   Genes: CYP2F1
   Evidence: PMID 11996015, 15579107, 2574990
   Note: _12 hydroxylation of arachidonic acid NJ

14. Cytochrome P450 4F12/4F2, EC 1.14.14.1
   Oxygen + Arachidonate + H+ + NADPH → H2O + NADP+ + W-Hydroxyl Arachidonic Acid  (endoplasmic reticulum)
   Genes: CYP4F12
   Evidence: PMID 15579107
   Note: omega hydroxylation of arachidonic acid NJ

15. Cytochrome P450 4F12/4F2, EC 1.14.14.1
   Oxygen + H+ + NADPH + Leukotriene B4 → H2O + NADP+ + W-Hydroxyl Leukotriene B4  (endoplasmic reticulum)
   Genes: CYP4F3 or CYP4F2 or CYP4F12
   Evidence: PMID 15145985, 15579107, 8026587, 8486631
   Note: omega hydroxylation of leukotriene B4 - see CYP4F3 NJ

16. Cytochrome P450 Leukotriene B4
   1.5 Oxygen + NADPH + W-Hydroxyl Leukotriene B4 → 2 H2O + NADP+ + W-Carboxy Leukotriene B4  (endoplasmic reticulum)
   Evidence: PMID 11160764, 2172735, 3001504
   Note: further oxidation of omega hydroxy LTB4 (leukotriene B4) stoichiometry inferrered - explicity primary literature refs not found NJ

17. Aldehyde Dehydrogenase (NAD+), EC 1.2.1.3
   H2O + NAD+ + 20-Oxo-Leukotriene B4 ⇌ 2 H+ + NADH + W-Carboxy Leukotriene B4  (endoplasmic reticulum)
   Genes: ALDH3A2 or ALDH3A1
   Evidence: PMID 11368003, 9799565, 9862787

18. RE3016, EC 1.1.1.2
   H2O + H+ + W-Carboxy Leukotriene B4 ⇌ 20-Trihydroxy-Leukotriene-B4  (endoplasmic reticulum)
   Evidence: PMID 11368003, 9799565, 9862787

19. Long-Chain-Fatty-Acid- Coenzyme A Ligase, EC 6.2.1.3
   ATP + CoA + W-Carboxy Leukotriene B4 ⇌ AMP + Diphosphate + 20 Coenzyme A-20-Oxo-Leukotriene B4  (endoplasmic reticulum)
   Genes: SLC27A2 or ACSL4 or ACSL3 or ACSL1 or ACSL5 or ACSL6
   Evidence: PMID 9784915
   Note: IT - fixed proton

20. Alcohol Dehydrogenase, EC 1.1.1.1
   NAD+ + W-Hydroxyl Leukotriene B4 ⇌ H+ + NADH + 20-Oxo-Leukotriene B4  (endoplasmic reticulum)
   Evidence: PMID 11368003, 9799565, 9862787

21. RE3017, EC 1.3.3.6
   H2O + 20-Oxo-Leukotriene B4 ⇌ 20-Dihydroxyleukotriene B4  (endoplasmic reticulum)
   Evidence: PMID 11368003, 9799565, 9862787

22. Leukotriene-B4 20-Monooxygenase, EC 1.14.13.30
   Oxygen + H+ + NADPH + 20-Dihydroxyleukotriene B4 → H2O + NADP+ + 20-Trihydroxy-Leukotriene-B4  (endoplasmic reticulum)
   Genes: CYP4F2 or CYP4F3 or CYP4F22
   Evidence: PMID 11368003, 9799565, 9862787

23. Leukotriene-B4 20-Monooxygenase, EC 1.14.13.30
   Oxygen + H+ + NADPH + W-Hydroxyl Leukotriene B4 → H2O + NADP+ + 20-Dihydroxyleukotriene B4  (endoplasmic reticulum)
   Genes: CYP4F2 or CYP4F3 or CYP4F22
   Evidence: PMID 11368003, 9799565, 9862787

24. Cytochrome P450 4F8, EC 1.14.14.1
   Oxygen + Arachidonate + H+ + NADPH → H2O + NADP+ + 18 Hydroxy Arachidonic Acid  (endoplasmic reticulum)
   Genes: CYP4F8
   Evidence: PMID 10405341, 15579107
   Note: w-2 hydroxylation of arachidonic acid -> 19R-Hydroxyprostaglandins NJ

25. Prostaglandin G/H Synthase, EC 1.14.99.1
   2 Oxygen + Arachidonate + H+ + NADPH → H2O + NADP+ + Prostaglandin H2  (endoplasmic reticulum)
   Genes: PTGS2 or PTGS1
   Evidence: PMID 14511332, 1907252

26. Prostaglandin-H2 D-Isomerase [Precursor], EC 5.3.99.2
   Prostaglandin H2 ⇌ Prostaglandin D2  (endoplasmic reticulum)
   Genes: PTGDS or HPGDS
   Evidence: PMID 9065498, 9353279
   Note: noted on RER, but also cytoplasmic structures NJ

27. RE2079
   Prostaglandin D2 ⇌ H2O + Prostaglandin J2  (endoplasmic reticulum)
   Evidence: PMID 10200320, 11786541, 8521498, 9755286

28. RE3421
   Prostaglandin J2 ⇌ Delta12-Prostaglandin J2  (endoplasmic reticulum)
   Evidence: PMID 11786541, 8521498

29. RE3524, EC 3.3.2.6
   Prostaglandin D2 ⇌ H2O + Delta12-Prostaglandin J2  (endoplasmic reticulum)
   Evidence: PMID 9755286

30. Glutathione Transferase, EC 2.5.1.18
   Reduced Glutathione + Delta12-Prostaglandin J2 ⇌ S-(9-Deoxy-Delta9,12-Prostaglandin D2)-Glutathione  (endoplasmic reticulum)
   Genes: MGST3 or MGST2 or MGST1
   Evidence: PMID 9755286

31. Glutathione Transferase, EC 2.5.1.18
   Reduced Glutathione + Prostaglandin J2 ⇌ S-(Prostaglandin J2)-Glutathione  (endoplasmic reticulum)
   Genes: MGST3 or MGST2 or MGST1
   Evidence: PMID 9755286

32. RE3535, EC 1.13.11.34
   2 H+ + Prostaglandin D2 ⇌ H2O + 9-Deoxy-Delta12-Prostaglandin D2  (endoplasmic reticulum)
   Evidence: PMID 9755286

33. Glutathione Transferase, EC 2.5.1.18
   Reduced Glutathione + 9-Deoxy-Delta12-Prostaglandin D2 ⇌ S-(9-Deoxy-Delta12-Prostaglandin D2)-Glutathione  (endoplasmic reticulum)
   Genes: MGST3 or MGST2 or MGST1
   Evidence: PMID 9755286

34. Prostaglandin E Synthase, EC 5.3.99.3
   Prostaglandin H2 ⇌ Prostaglandin E2  (endoplasmic reticulum)
   Genes: PTGES2 or PTGES2 or PTGES or PTGES2 or PTGES or PTGES2
   Evidence: PMID 11847219

35. Prostaglandin I2 Synthase, EC 5.3.99.4
   Prostaglandin H2 ⇌ Prostaglandin I2  (endoplasmic reticulum)
   Genes: PTGIS
   Evidence: PMID 2120373, 2491846

36. RE2958
   H2O + Prostaglandin I2 ⇌ 6-Oxo-Prostaglandin F1Alpha  (endoplasmic reticulum)
   Evidence: PMID 10534257

37. Thromboxane-A Synthase, EC 5.3.99.5
   Prostaglandin H2 → Thromboxane A2  (endoplasmic reticulum)
   Genes: TBXAS1
   Evidence: PMID 10903770, 2491846, 7811713

38. HMR 1315
   H2O + Thromboxane A2 ⇌ 9S,11,15S-Trihydroxy-Thromboxa-5Z,13E-Dien-1-Oic Acid  (endoplasmic reticulum)

39. RE1978
   H2O + Anandamide ⇌ Arachidonate + Ethanolamine  (cytosol)
   Evidence: PMID 11585048, 12023533, 12060782

40. Arachidonate 12-Lipoxygenase, EC 1.13.11.31
   Oxygen + Arachidonate → 12-Hydroperoxyeicosa-5,8,10,14-tetraenoate  (cytosol)
   Genes: ALOX12
   Evidence: PMID 2217179, 2377602

41. Arachidonate 12-Lipoxygenase R, EC 1.13.11.31
   Oxygen + Arachidonate → 12R-Hydroperoxyeicosatetraenoate  (cytosol)
   Genes: ALOX12B
   Evidence: PMID 9618483

42. Arachidonate 15-Lipoxygenase, EC 1.13.11.33
   Oxygen + Arachidonate → 15S-Hydroperoxyeicosatetraenoate  (cytosol)
   Genes: ALOX15B or ALOX15
   Evidence: PMID 11839751
   Note: Converts arachidonic acid to 15S-hydroperoxyeicosatetraenoic acid. Also acts on C-12 of arachidonate as well as on linoleic acid. NJ

43. RE3490, EC 3.1.2.2
   15S-Hydroperoxyeicosatetraenoate ⇌ H2O + 15(S)-(15R)-15-Hydroxyeicosa-5Z,8Z,11Z,13E,17Z-Pentaenoate  (cytosol)
   Evidence: PMID 11034610

44. Arachidonate 5-Lipoxygenase, EC 1.13.11.34
   Oxygen + Arachidonate → 5(S)-Hydroperoxyeicosatetraenoic Acid  (cytosol)
   Genes: ALOX5
   Evidence: PMID 2829172
   Note: cofactors + usage still not clear see version ALOX5b for ATP concomittant hydrolysis - literature notes in vitro requirement for Ca and ATP for activity in addition to Fe

45. Arachidonate 5-Lipoxygenase, EC 1.13.11.34
   5(S)-Hydroperoxyeicosatetraenoic Acid → H2O + Leukotriene A4  (cytosol)
   Genes: ALOX5
   Evidence: PMID 11160764, 2829172
   Note: cofactors + usage still not clear unknown mechanism - biochemistry supported by  PMID: 2829172, 11160764

46. Leukotriene A-4 Hydrolase, EC 3.3.2.6
   H2O + Leukotriene A4 → Leukotriene B4  (cytosol)
   Genes: LTA4H
   Evidence: PMID 7918238

47. Carbonyl Reductase (NADPH), EC 1.1.1.184
   NAD+ + Leukotriene B4 ⇌ H+ + NADH + 12-Oxo-Leukotriene B4  (cytosol)
   Genes: CBR3 or CBR1
   Evidence: PMID 11368003, 9799565, 9862787

48. Glutathione Transferase, EC 2.5.1.18
   Reduced Glutathione + 12-Oxo-Leukotriene B4 ⇌ 12-Oxo-C-Ltb3  (cytosol)
   Evidence: PMID 8244977

49. Carbonyl Reductase (NADPH), EC 1.1.1.184
   H+ + NADPH + 12-Oxo-C-Ltb3 ⇌ NADP+ + 10,11-Dihydro-12R-Hydroxy-Leukotriene C4  (cytosol)
   Genes: CBR3 or CBR1
   Evidence: PMID 8244977

50. Leukotriene-B4 20-Monooxygenase, EC 1.14.13.30
   Oxygen + H+ + NADPH + 12-Oxo-Leukotriene B4 → H2O + NADP+ + 12-Oxo-20-Hydroxy-Leukotriene B4  (cytosol)
   Evidence: PMID 11368003, 9799565, 9862787

51. Leukotriene-B4 20-Monooxygenase, EC 1.14.13.30
   Oxygen + H+ + NADPH + 12-Oxo-20-Hydroxy-Leukotriene B4 → H2O + NADP+ + 12-Oxo-20-Dihydroxy-Leukotriene B4  (cytosol)
   Evidence: PMID 11368003, 9799565, 9862787

52. Leukotriene-B4 20-Monooxygenase, EC 1.14.13.30
   Oxygen + H+ + NADPH + 12-Oxo-20-Dihydroxy-Leukotriene B4 → H2O + NADP+ + 12-Oxo-20-Trihydroxy-Leukotriene B4  (cytosol)
   Evidence: PMID 11368003, 9799565, 9862787

53. RE3022, EC 5.3.3.8
   12-Oxo-20-Trihydroxy-Leukotriene B4 ⇌ H2O + H+ + 12-Oxo-20-Carboxy-Leukotriene B4  (cytosol)
   Evidence: PMID 11368003, 9799565, 9862787

54. Carbonyl Reductase (NADPH), EC 1.1.1.184
   H+ + NADPH + 12-Oxo-20-Carboxy-Leukotriene B4 ⇌ NADP+ + 12-Oxo-10,11-Dihydro-20-Cooh-Ltb4  (cytosol)
   Genes: CBR3 or CBR1
   Evidence: PMID 8244977, 9862787

55. RE3021, EC 1.1.1.35
   12-Oxo-20-Dihydroxy-Leukotriene B4 ⇌ H2O + 12,20-Dioxo-Leukotriene B4  (cytosol)
   Evidence: PMID 11368003, 9799565, 9862787

56. RE3430, EC 1.4.3.6
   H+ + NADH + 12-Oxo-Leukotriene B4 ⇌ NAD+ + 10,11-Dihydro-12-Oxo-Ltb4  (cytosol)
   Genes: CBR1
   Evidence: PMID 8244977, 9862787

57. Carbonyl Reductase (NADPH), EC 1.1.1.184
   H+ + NADPH + 10,11-Dihydro-12-Oxo-Ltb4 ⇌ NADP+ + 10,11-Dihydro-Leukotriene B4  (cytosol)
   Genes: CBR3 or CBR1
   Evidence: PMID 8244977, 9862787

58. RE3431, EC 2.5.1.10
   10,11-Dihydro-Leukotriene B4 ⇌ 10,11-Dihydro-12-Epi-Leukotriene B4  (cytosol)
   Evidence: PMID 8244977, 9862787

59. Leukotriene-B4 20-Monooxygenase, EC 1.14.13.30
   Oxygen + H+ + NADPH + 10,11-Dihydro-12-Epi-Leukotriene B4 → H2O + NADP+ + 20-Oh-10,11-Dihydro-Leukotriene B4  (cytosol)
   Evidence: PMID 8244977, 9862787

60. Leukotriene-B4 20-Monooxygenase, EC 1.14.13.30
   Oxygen + H+ + NADPH + 20-Oh-10,11-Dihydro-Leukotriene B4 → H2O + NADP+ + 10,11-Dihydro-20-Dihydroxy-Leukotriene B4  (cytosol)
   Evidence: PMID 8244977, 9862787

61. Leukotriene-B4 20-Monooxygenase, EC 1.14.13.30
   Oxygen + H+ + NADPH + 10,11-Dihydro-20-Dihydroxy-Leukotriene B4 → H2O + NADP+ + 10,11-Dihydro-20-Trihydroxy-Leukotriene B4  (cytosol)
   Evidence: PMID 8244977, 9862787

62. RE3437, EC 2.3.1.16
   10,11-Dihydro-20-Trihydroxy-Leukotriene B4 ⇌ H2O + H+ + 20-COOH-10,11-Dihydro-Leukotriene B4  (cytosol)
   Evidence: PMID 8244977, 9862787

63. Carbonyl Reductase (NADPH), EC 1.1.1.184
   H+ + NADPH + W-Carboxy Leukotriene B4 ⇌ NADP+ + 20-COOH-10,11-Dihydro-Leukotriene B4  (cytosol)
   Genes: CBR3 or CBR1
   Evidence: PMID 8847485, 9862787

64. Long-Chain-Fatty-Acid- Coenzyme A Ligase, EC 6.2.1.3
   ATP + CoA + 10,11-Dihydro-Leukotriene B4 ⇌ AMP + Diphosphate + 10,11-Dihydro-Ltb4 Coenzyme A  (cytosol)
   Genes: ACSL6
   Evidence: PMID 9784915

65. Prostaglandin G/H Synthase, EC 1.14.99.1
   2 Oxygen + H+ + NADPH + Arachidonate → H2O + NADP+ + Prostaglandin H2  (cytosol)
   Genes: PTGS2 or PTGS1
   Evidence: PMID 14511332, 1907252

66. Prostaglandin-H2 D-Isomerase [Precursor], EC 5.3.99.2
   Prostaglandin H2 ⇌ Prostaglandin D2  (cytosol)
   Genes: PTGDS or HPGDS
   Evidence: PMID 9065498, 9353279
   Note: noted on RER, but also cytoplasmic structures NJ

67. RE3422, EC 1.4.3.6
   Prostaglandin D2 ⇌ H2O + 15-Deoxy-Pgd2  (cytosol)
   Evidence: PMID 11786541, 8521498

68. (5Z, 13E)- (15S)-9Alpha, 11Alpha, 15-Trihydroxyprosta-5, 13-Dienoate:NADP+ 11-Oxidoreductase, EC 1.1.1.188
   H+ + NADPH + Prostaglandin D2 ⇌ NADP+ + Prostaglandin F2Alpha  (cytosol)
   Genes: AKR1C3

69. Prostaglandin-F Synthase, EC 1.1.1.188
   NADP+ + Prostaglandin F2Alpha ⇌ H+ + NADPH + Prostaglandin H2  (cytosol)
   Evidence: PMID 12543809, 7948008

70. Thromboxane-A Synthase, EC 5.3.99.5
   Prostaglandin H2 ⇌ 2 H+ + Malonic Dialdehyde + (12S)-12-hydroxyheptadeca-5,8,10-trienoic acid (12S-HHT)  (cytosol)
   Evidence: PMID 11097184, 6440597, 6812567

71. Prostaglandin-E Synthase, EC 5.3.99.3
   Prostaglandin H2 → Prostaglandin E2  (cytosol)
   Genes: PTGES3 or PTGES2 or PTGES
   Evidence: PMID 10922363

72. Carbonyl Reductase [NADPH] 1, EC 1.1.1.197
   H+ + NADPH + Prostaglandin E2 → NADP+ + Prostaglandin F2Alpha  (cytosol)
   Genes: CBR1
   Evidence: PMID 8740524, 9740676
   Note: multiple EC EC 1.1.1.189 EC 1.1.1.197 NJ

73. Formation of 15-Keto-Prostaglandin F2A, EC 1.1.1.141, 1.1.1.196
   NAD+ + Prostaglandin F2Alpha ⇌ H+ + NADH + 15-Keto-Prostaglandin F2A  (cytosol)
   Genes: HPGD
   Evidence: PMID 21962087
   Note: smiley solution for gap filling

74. HMR 1325, EC 1.1.1.188
   NAD+ + Prostaglandin F2Alpha → H+ + NADH + Prostaglandin H2  (cytosol)
   Genes: AKR1C3

75. (5Z, 13E)- (15S)-9Alpha, 11Alpha, 15-Trihydroxyprosta-5, 13-Dienoate:NAD+ 15-Oxidoreductase
   H+ + NADH + 9S,11R-Dihydroxy-15-Oxo-5Z,13E-Prostadienoic Acid ⇌ NAD+ + Prostaglandin F2Alpha  (cytosol)

76. RE2067, EC 3.1.1.2
   H2O + Prostaglandin Pge2 1-Glyceryl Ester ⇌ H+ + Prostaglandin E2 + Glycerol  (cytosol)
   Evidence: PMID 11447235

77. RE2068
   H2O + Prostaglandin Pge2 3-Glyceryl Ester ⇌ H+ + Prostaglandin E2 + Glycerol  (cytosol)
   Evidence: PMID 11447235

78. HMR_1341, EC 3.1.-.-
   H2O + Prostaglandin Pge2 Glyceryl Ester ⇌ H+ + Prostaglandin E2 + Glycerol  (cytosol)
   Evidence: PMID 11447235

79. RE2069
   Prostaglandin E2 ⇌ H2O + Prostaglandin-B2  (cytosol)
   Evidence: PMID 11447235

80. Prostaglandin-A1 Delta-Isomerase, EC 5.3.3.9
   Prostaglandin-C2 ⇌ Prostaglandin-B2  (cytosol)
   Evidence: PMID 234423

81. HMR 1321, EC 4.2.1.-
   H2O + Prostaglandin-A2 ⇌ Prostaglandin E2  (cytosol)
   Genes: RPP14 or SCARF2
   Evidence: PMID 10200320, 234423

82. HMR 1332, EC 1.1.1.184, 1.1.1.189
   H2O + Prostaglandin J2 ⇌ Prostaglandin D2  (cytosol)
   Evidence: PMID 9755286, 10200320, 11786541, 8521498

83. (5Z, 13E)- (15S)-9Alpha, 15-Dihydroxy-11-Oxoprosta-5, 13-Dienoate:NADP+ 15-Oxidoreductase
   H+ + NADPH + 9S-Hydroxy-11,15-Dioxo-5Z,13E-Prostadienoic Acid ⇌ NADP+ + Prostaglandin D2  (cytosol)

84. HMR_1338, EC 5.3.99.2
   H2O + 9S-Hydroxy-11-Oxo-5Z,12E,14E-Prostatrienoic Acid ⇌ Prostaglandin D2  (cytosol)

85. HMR_1383, EC 6.3.4.14
   H2O + 9-Deoxy-Delta12-Prostaglandin D2 ⇌ 2 H+ + Prostaglandin D2  (cytosol)
   Evidence: PMID 9755286

86. RE3449C
   5 H+ + 3 Arachidonate + 5 Superoxide ⇌ 4 H2O + 3 9-Peroxy-5Z,7E,11Z,14Z-Eicosatetraenoate  (cytosol)
   Evidence: PMID 2123555

87. RE3451C
   Oxygen + L-Ascorbate + 9-Peroxy-5Z,7E,11Z,14Z-Eicosatetraenoate → Monodehydroascorbate + 9,11-Cycloperoxy-5-Hydroperoxy-6E,14Z-Eicosadienoate  (cytosol)
   Evidence: PMID 2123555

88. RE3450C
   2 H+ + 2 L-Ascorbate + 9,11-Cycloperoxy-5-Hydroperoxy-6E,14Z-Eicosadienoate → H2O + 2 Dehydroascorbide + 5,9,11-Trihydroxyprosta-6E,14Z-Dien-1-Oate  (cytosol)
   Evidence: PMID 2123555

89. RE3452C
   5 H+ + 3 Arachidonate + 5 Superoxide ⇌ 4 H2O + 3 12-Peroxy-5Z,8Z,10E,14Z-Eicosatetraenoate  (cytosol)
   Evidence: PMID 2123555

90. RE3454C
   Oxygen + L-Ascorbate + 12-Peroxy-5Z,8Z,10E,14Z-Eicosatetraenoate → Monodehydroascorbate + 11,15-Cyclo-12,14-Cycloperoxy-8-Hydroperoxy-5Z,9E-Eicosadienoic  (cytosol)
   Evidence: PMID 2123555

91. RE3453C
   4 H+ + 11,15-Cyclo-12,14-Cycloperoxy-8-Hydroperoxy-5Z,9E-Eicosadienoic ⇌ H2O + 11,15-Cyclo-8,12,14-Trihydroxy-(5Z,9E)-Eicosadienoic Acid  (cytosol)
   Evidence: PMID 2123555

92. RE3455C
   5 Oxygen + 4 Arachidonate → 2 H2O + 4 8-Peroxy-5Z,9E,11Z,14Z-Eicosatetraenoate  (cytosol)
   Evidence: PMID 2123555

93. RE3457C
   Oxygen + L-Ascorbate + 8-Peroxy-5Z,9E,11Z,14Z-Eicosatetraenoate → Monodehydroascorbate + 5,9-Cyclo-6,8-Cycloperoxy-12-Hydroperoxy-(10E,14Z)-Eicosadienoic Acid  (cytosol)
   Evidence: PMID 2123555

94. RE3456C
   2 H+ + 2 L-Ascorbate + 5,9-Cyclo-6,8-Cycloperoxy-12-Hydroperoxy-(10E,14Z)-Eicosadienoic Acid → H2O + 2 Dehydroascorbide + 5,9-Cyclo-6,8,12-Trihydroxy-(10E,14Z)-Eicosadienoic Acid  (cytosol)
   Evidence: PMID 2123555

95. RE3458C
   5 H+ + 3 Arachidonate + 5 Superoxide ⇌ 4 H2O + 3 11-Peroxy-5Z,8Z,12E,14Z-Eicosatetraenoate  (cytosol)
   Evidence: PMID 2123555

96. RE3460C
   Oxygen + L-Ascorbate + 11-Peroxy-5Z,8Z,12E,14Z-Eicosatetraenoate → Monodehydroascorbate + 9,11-Cycloperoxy-15-Hydroperoxy-5Z,13E-Eicosadienoate  (cytosol)
   Evidence: PMID 2123555

97. RE3459C
   4 H+ + 9,11-Cycloperoxy-15-Hydroperoxy-5Z,13E-Eicosadienoate ⇌ H2O + 9,11,15-Trihydroxyprosta-5Z,13E-Dien-1-Oate  (cytosol)
   Evidence: PMID 2123555

98. Phosphatidate Phosphatase, EC 3.1.3.4
   H2O + 1-Lyso-2-Arachidonoyl-Phosphatidate ⇌ Orthophosphate + 2-Arachidonoylglycerol  (cytosol)
   Genes: PLPP1 or PLPP3
   Evidence: PMID 11641243

99. Prostaglandin-Endoperoxide Synthase, EC 1.14.99.1
   Oxygen + 2-Arachidonoylglycerol → 12-Hydroperoxyeicosatetraenoate Glyceryl Ester  (cytosol)
   Evidence: PMID 12244105

100. Phosphatidate Phosphatase, EC 3.1.3.4
   H2O + 1-Lyso-2-Arachidonoyl-Phosphatidate ⇌ Orthophosphate + 2-Arachidonoylglycerol  (Golgi apparatus)
   Genes: PLPP3
   Evidence: PMID 11641243

101. Phosphatidate Phosphatase, EC 3.1.3.4
   H2O + 1-Lyso-2-Arachidonoyl-Phosphatidate ⇌ Orthophosphate + 2-Arachidonoylglycerol  (endoplasmic reticulum)
   Genes: PLPP3
   Evidence: PMID 11641243

102. Prostaglandin-Endoperoxide Synthase, EC 1.14.99.1
   Oxygen + 2-Arachidonoylglycerol → 12-Hydroperoxyeicosatetraenoate Glyceryl Ester  (endoplasmic reticulum)
   Genes: PTGS1 or PTGS2
   Evidence: PMID 12244105

103. RE2078
   Prostaglandin E2 ⇌ H2O + Prostaglandin-A2  (mitochondrion)
   Evidence: PMID 10200320, 234423

104. Glutathione Transferase, EC 2.5.1.18
   Reduced Glutathione + Prostaglandin-A2 ⇌ S-(Prostaglandin A2)-Glutathione  (mitochondrion)
   Genes: GSTZ1 or MGST1 or GSTK1
   Evidence: PMID 9755286

105. RE2360, EC 2.3.1.1
   Acetyl Coenzyme A + Leukotriene E4 ⇌ CoA + H+ + N-Acetyl-Leukotriene E4  (nucleus)
   Genes: NAA10
   Evidence: PMID 10833489, 9526099, 9755286, 9870464

106. Carbonyl Reductase (NADPH), EC 1.1.1.184
   NAD+ + Leukotriene B4 ⇌ H+ + NADH + 12-Oxo-Leukotriene B4  (mitochondrion)
   Genes: DHRS4
   Evidence: PMID 11368003, 9799565, 9862787

107. Glutathione Transferase, EC 2.5.1.18
   Reduced Glutathione + 12-Oxo-Leukotriene B4 ⇌ 12-Oxo-C-Ltb3  (mitochondrion)
   Genes: GSTZ1 or MGST1 or GSTK1
   Evidence: PMID 8244977

108. Carbonyl Reductase (NADPH), EC 1.1.1.184
   H+ + NADPH + 12-Oxo-C-Ltb3 ⇌ NADP+ + 10,11-Dihydro-12R-Hydroxy-Leukotriene C4  (mitochondrion)
   Genes: DHRS4
   Evidence: PMID 8244977

109. RE3430, EC 1.14.13.30
   H+ + NADH + 12-Oxo-Leukotriene B4 ⇌ NAD+ + 10,11-Dihydro-12-Oxo-Ltb4  (mitochondrion)
   Evidence: PMID 8244977, 9862787

110. Carbonyl Reductase (NADPH), EC 1.1.1.184
   H+ + NADPH + 10,11-Dihydro-12-Oxo-Ltb4 ⇌ NADP+ + 10,11-Dihydro-12-Epi-Leukotriene B4  (mitochondrion)
   Genes: DHRS4
   Evidence: PMID 8244977, 9862787

111. Long-Chain-Fatty-Acid- Coenzyme A Ligase, EC 6.2.1.3
   CoA + ATP + 10,11-Dihydro-12-Epi-Leukotriene B4 ⇌ AMP + Diphosphate + 10,11-Dihydro-Ltb4 Coenzyme A  (mitochondrion)
   Genes: ACSL4 or ACSL3 or ACSL1 or ACSL5 or ACSL6
   Evidence: PMID 9784915
   Note: IT - fixed proton

112. Acyl Coenzyme A Oxidase, EC 1.3.3.6
   Oxygen + 10,11-Dihydro-Ltb4 Coenzyme A → Hydrogen Peroxide + 5(S),12(R)-Dihydroxy-Eicosa-2,8-Trans-6,14-Cis-Tetraenoyl Coenzyme A  (mitochondrion)
   Genes: ACOX1
   Evidence: PMID 11368003, 9862787

113. Enoyl Coenzyme A Hydratase, EC 4.2.1.17
   H2O + 5(S),12(R)-Dihydroxy-Eicosa-2,8-Trans-6,14-Cis-Tetraenoyl Coenzyme A ⇌ 3(S),5(S),12(R)-Trihydroxy-Eicosa-8-Trans-6,14-Cis-Trienoyl Coenzyme A  (mitochondrion)
   Genes: ECHS1 or HADHA or EHHADH or HADHB
   Evidence: PMID 11368003, 9862787

114. 3-Hydroxyacyl Coenzyme A Dehydrogenase, EC 1.1.1.35
   NAD+ + 3(S),5(S),12(R)-Trihydroxy-Eicosa-8-Trans-6,14-Cis-Trienoyl Coenzyme A ⇌ H+ + NADH + 3-Oxo-5(S),12(R)-Dihydroxy-Eicosa-8-Trans-6,14-Cis-Trienoyl Coenzyme A  (mitochondrion)
   Genes: HSD17B4 or EHHADH or HADH or HSD17B10
   Evidence: PMID 11368003, 9862787

115. Acetyl Coenzyme A C-Acyltransferase, EC 2.3.1.16
   CoA + 3-Oxo-5(S),12(R)-Dihydroxy-Eicosa-8-Trans-6,14-Cis-Trienoyl Coenzyme A ⇌ Acetyl Coenzyme A + 3(S),10(R)-Oh-Octadeca-6-Trans-4,12-Cis-Trienoyl Coenzyme A  (mitochondrion)
   Genes: ACAA2 or HADHB or HADHA
   Evidence: PMID 11368003, 9862787

116. Palmitoyl Coenzyme A Hydrolase, EC 3.1.2.2
   H2O + 3(S),10(R)-Oh-Octadeca-6-Trans-4,12-Cis-Trienoyl Coenzyme A ⇌ H+ + CoA + 3(S),10(R)-Oh-Octadeca-6-Trans-4,12-Cis-Trienoate  (mitochondrion)
   Genes: ACOT2 or ACOT7
   Evidence: PMID 11673457
   Note: IT - fixed proton

117. Acetyl Coenzyme A C-Acyltransferase, EC 2.3.1.16
   CoA + 3,5-Dioxo-12(R)-Hydroxy-Eicosa-8E,10E,14Z-Trienoyl Coenzyme A ⇌ Acetyl Coenzyme A + 3-Oxo-10(R)-Hydroxy-Octadeca-6E,8E,12Z-Trienoyl Coenzyme A  (mitochondrion)
   Genes: ACAA2 or HADHB or HADHA
   Evidence: PMID 7649996

118. Palmitoyl Coenzyme A Hydrolase, EC 3.1.2.2
   H2O + 3-Oxo-10(R)-Hydroxy-Octadeca-6E,8E,12Z-Trienoyl Coenzyme A ⇌ H+ + CoA + 3-Oxo-10(R)-Hydroxy-Octadeca-6E,8E,12Z-Trienoate  (mitochondrion)
   Genes: ACOT2 or ACOT7
   Evidence: PMID 11673457
   Note: IT - fixed proton

119. Acetyl Coenzyme A C-Acyltransferase, EC 2.3.1.16
   CoA + 3,5-Dioxo-12(S)-Hydroxy-Eicosa-8E,10E,14Z-Trienoyl Coenzyme A ⇌ Acetyl Coenzyme A + 3-Oxo-10(S)-Hydroxy-Octadeca-6E,8E,12Z-Trienoyl Coenzyme A  (mitochondrion)
   Genes: ACAA2 or HADHB or HADHA
   Evidence: PMID 7649996

120. Palmitoyl Coenzyme A Hydrolase, EC 3.1.2.2
   H2O + 3-Oxo-10(S)-Hydroxy-Octadeca-6E,8E,12Z-Trienoyl Coenzyme A ⇌ H+ + CoA + 3-Oxo-10(S)-Hydroxy-Octadeca-6E,8E,12Z-Trienoate  (mitochondrion)
   Genes: ACOT2 or ACOT7
   Evidence: PMID 11673457
   Note: IT - fixed proton

121. Acetyl Coenzyme A C-Acyltransferase, EC 2.3.1.16
   CoA + 18,20-Dioxo-20 Coenzyme A-Leukotriene B4 ⇌ Acetyl Coenzyme A + 18 Coenzyme A-18-Oxo-Dinorleukotriene B4  (mitochondrion)
   Genes: ACAA2 or HADHB or HADHA
   Evidence: PMID 12054595

122. Palmitoyl Coenzyme A Hydrolase, EC 3.1.2.2
   H2O + 18 Coenzyme A-18-Oxo-Dinorleukotriene B4 ⇌ H+ + CoA + Omega-Carboxy-Trinor-Leukotriene B4  (mitochondrion)
   Genes: ACOT2 or ACOT7
   Evidence: PMID 11673457
   Note: IT - fixed proton

123. Carbonyl Reductase (NADPH), EC 1.1.1.184
   NAD+ + Leukotriene B4 ⇌ H+ + NADH + 12-Oxo-Leukotriene B4  (endoplasmic reticulum)
   Evidence: PMID 11368003, 9799565, 9862787

124. Glutathione Transferase, EC 2.5.1.18
   Reduced Glutathione + 12-Oxo-Leukotriene B4 ⇌ 12-Oxo-C-Ltb3  (endoplasmic reticulum)
   Genes: MGST3 or MGST2 or MGST1
   Evidence: PMID 8244977

125. Leukotriene-B4 20-Monooxygenase, EC 1.14.13.30
   Oxygen + H+ + NADPH + 12-Oxo-Leukotriene B4 → H2O + NADP+ + 12-Oxo-20-Hydroxy-Leukotriene B4  (endoplasmic reticulum)
   Genes: CYP4F2 or CYP4F3 or CYP4F22
   Evidence: PMID 11368003, 9799565, 9862787

126. Leukotriene-B4 20-Monooxygenase, EC 1.14.13.30
   Oxygen + H+ + NADPH + 12-Oxo-20-Hydroxy-Leukotriene B4 → H2O + NADP+ + 12-Oxo-20-Dihydroxy-Leukotriene B4  (endoplasmic reticulum)
   Genes: CYP4F2 or CYP4F3 or CYP4F22
   Evidence: PMID 11368003, 9799565, 9862787

127. Leukotriene-B4 20-Monooxygenase, EC 1.14.13.30
   Oxygen + H+ + NADPH + 12-Oxo-20-Dihydroxy-Leukotriene B4 → H2O + NADP+ + 12-Oxo-20-Trihydroxy-Leukotriene B4  (endoplasmic reticulum)
   Genes: CYP4F2 or CYP4F3 or CYP4F22
   Evidence: PMID 11368003, 9799565, 9862787

128. Carbonyl Reductase (NADPH), EC 1.1.1.184
   NAD+ + Leukotriene B4 ⇌ H+ + NADH + 12-Oxo-Leukotriene B4  (peroxisome)
   Genes: DHRS4
   Evidence: PMID 11368003, 9799565, 9862787

129. Glutathione Transferase, EC 2.5.1.18
   Reduced Glutathione + 12-Oxo-Leukotriene B4 ⇌ 12-Oxo-C-Ltb3  (peroxisome)
   Genes: GSTK1
   Evidence: PMID 8244977

130. Carbonyl Reductase (NADPH), EC 1.1.1.184
   H+ + NADPH + 12-Oxo-C-Ltb3 ⇌ NADP+ + 10,11-Dihydro-12R-Hydroxy-Leukotriene C4  (peroxisome)
   Genes: DHRS4
   Evidence: PMID 8244977

131. RE3430, EC 1.14.13.30
   H+ + NADH + 12-Oxo-Leukotriene B4 ⇌ NAD+ + 10,11-Dihydro-12-Oxo-Ltb4  (peroxisome)
   Evidence: PMID 8244977, 9862787

132. Carbonyl Reductase (NADPH), EC 1.1.1.184
   H+ + NADPH + 10,11-Dihydro-12-Oxo-Ltb4 ⇌ NADP+ + 10,11-Dihydro-12-Epi-Leukotriene B4  (peroxisome)
   Genes: DHRS4
   Evidence: PMID 8244977, 9862787

133. Long-Chain-Fatty-Acid- Coenzyme A Ligase, EC 6.2.1.3
   CoA + ATP + 10,11-Dihydro-12-Epi-Leukotriene B4 ⇌ AMP + Diphosphate + 10,11-Dihydro-Ltb4 Coenzyme A  (peroxisome)
   Genes: SLC27A2 or ACSL4 or ACSL3 or ACSL1 or ACSL5 or ACSL6
   Evidence: PMID 9784915
   Note: IT - fixed proton

134. Acyl Coenzyme A Oxidase, EC 1.3.3.6
   Oxygen + 10,11-Dihydro-Ltb4 Coenzyme A → Hydrogen Peroxide + 5(S),12(R)-Dihydroxy-Eicosa-2,8-Trans-6,14-Cis-Tetraenoyl Coenzyme A  (peroxisome)
   Genes: ACOX3 or ACAA1 or ACOX2 or ACOX1
   Evidence: PMID 11368003, 9862787

135. Enoyl Coenzyme A Hydratase, EC 4.2.1.17
   H2O + 5(S),12(R)-Dihydroxy-Eicosa-2,8-Trans-6,14-Cis-Tetraenoyl Coenzyme A ⇌ 3(S),5(S),12(R)-Trihydroxy-Eicosa-8-Trans-6,14-Cis-Trienoyl Coenzyme A  (peroxisome)
   Genes: EHHADH
   Evidence: PMID 11368003, 9862787

136. 3-Hydroxyacyl Coenzyme A Dehydrogenase, EC 1.1.1.35
   NAD+ + 3(S),5(S),12(R)-Trihydroxy-Eicosa-8-Trans-6,14-Cis-Trienoyl Coenzyme A ⇌ H+ + NADH + 3-Oxo-5(S),12(R)-Dihydroxy-Eicosa-8-Trans-6,14-Cis-Trienoyl Coenzyme A  (peroxisome)
   Genes: HSD17B4 or EHHADH
   Evidence: PMID 11368003, 9862787

137. Acetyl Coenzyme A C-Acyltransferase, EC 2.3.1.16
   CoA + 3-Oxo-5(S),12(R)-Dihydroxy-Eicosa-8-Trans-6,14-Cis-Trienoyl Coenzyme A ⇌ Acetyl Coenzyme A + 3(S),10(R)-Oh-Octadeca-6-Trans-4,12-Cis-Trienoyl Coenzyme A  (peroxisome)
   Genes: ACAA1
   Evidence: PMID 11368003, 9862787

138. Palmitoyl Coenzyme A Hydrolase, EC 3.1.2.2
   H2O + 3(S),10(R)-Oh-Octadeca-6-Trans-4,12-Cis-Trienoyl Coenzyme A ⇌ H+ + CoA + 3(S),10(R)-Oh-Octadeca-6-Trans-4,12-Cis-Trienoate  (peroxisome)
   Genes: ACOT8 or ACOT4 or BAAT
   Evidence: PMID 11673457
   Note: IT - fixed proton

139. Acetyl Coenzyme A C-Acyltransferase, EC 2.3.1.16
   CoA + 3,5-Dioxo-12(R)-Hydroxy-Eicosa-8E,10E,14Z-Trienoyl Coenzyme A ⇌ Acetyl Coenzyme A + 3-Oxo-10(R)-Hydroxy-Octadeca-6E,8E,12Z-Trienoyl Coenzyme A  (peroxisome)
   Genes: ACAA1
   Evidence: PMID 7649996

140. Palmitoyl Coenzyme A Hydrolase, EC 3.1.2.2
   H2O + 3-Oxo-10(R)-Hydroxy-Octadeca-6E,8E,12Z-Trienoyl Coenzyme A ⇌ H+ + CoA + 3-Oxo-10(R)-Hydroxy-Octadeca-6E,8E,12Z-Trienoate  (peroxisome)
   Genes: ACOT8 or ACOT4 or BAAT
   Evidence: PMID 11673457
   Note: IT - fixed proton

141. Acetyl Coenzyme A C-Acyltransferase, EC 2.3.1.16
   CoA + 3,5-Dioxo-12(S)-Hydroxy-Eicosa-8E,10E,14Z-Trienoyl Coenzyme A ⇌ Acetyl Coenzyme A + 3-Oxo-10(S)-Hydroxy-Octadeca-6E,8E,12Z-Trienoyl Coenzyme A  (peroxisome)
   Genes: ACAA1
   Evidence: PMID 7649996

142. Palmitoyl Coenzyme A Hydrolase, EC 3.1.2.2
   H2O + 3-Oxo-10(S)-Hydroxy-Octadeca-6E,8E,12Z-Trienoyl Coenzyme A ⇌ H+ + CoA + 3-Oxo-10(S)-Hydroxy-Octadeca-6E,8E,12Z-Trienoate  (peroxisome)
   Genes: ACOT8 or ACOT4 or BAAT
   Evidence: PMID 11673457
   Note: IT - fixed proton

143. Acetyl Coenzyme A C-Acyltransferase, EC 2.3.1.16
   CoA + 18,20-Dioxo-20 Coenzyme A-Leukotriene B4 ⇌ Acetyl Coenzyme A + 18 Coenzyme A-18-Oxo-Dinorleukotriene B4  (peroxisome)
   Genes: ACAA1
   Evidence: PMID 12054595

144. Palmitoyl Coenzyme A Hydrolase, EC 3.1.2.2
   H2O + 18 Coenzyme A-18-Oxo-Dinorleukotriene B4 ⇌ H+ + CoA + Omega-Carboxy-Trinor-Leukotriene B4  (peroxisome)
   Genes: ACOT8 or ACOT4 or BAAT
   Evidence: PMID 11673457
   Note: IT - fixed proton